Cardiolipin Biosynthesis CL(18:0/22:5(4Z,7Z,10Z,13Z,16Z)/16:0/20:2(11Z,14Z)) (SMP0651216)

Organism: Rattus norvegicus
Category: Metabolite Pathway / Metabolic
Propagated by homology from SMP0213336

Summary:
Cardiolipin (CL) is an important component of the inner mitochondrial membrane where it constitutes about 20% of the total lipid composition. It is essential for the optimal function of numerous enzymes that are involved in mitochondrial energy metabolism (Wikipedia). Cardiolipin biosynthesis occurs mainly in the mitochondria, but there also exists an alternative synthesis route for CDP-diacylglycerol that takes place in the endoplasmic reticulum. This second route may supplement this pathway. All membrane-localized enzymes are coloured dark green in the image. First, dihydroxyacetone phosphate (or glycerone phosphate) from glycolysis is used by the cytosolic enzyme glycerol-3-phosphate dehydrogenase [NAD(+)] to synthesize sn-glycerol 3-phosphate. Second, the mitochondrial outer membrane enzyme glycerol-3-phosphate acyltransferase esterifies an acyl-group to the sn-1 position of sn-glycerol 3-phosphate to form 1-acyl-sn-glycerol 3-phosphate (lysophosphatidic acid or LPA). Third, the enzyme 1-acyl-sn-glycerol-3-phosphate acyltransferase converts LPA into phosphatidic acid (PA or 1,2-diacyl-sn-glycerol 3-phosphate) by esterifying an acyl-group to the sn-2 position of the glycerol backbone. PA is then transferred to the inner mitochondrial membrane to continue cardiolipin synthesis. Fourth, magnesium-dependent phosphatidate cytidylyltransferase catalyzes the conversion of PA into CDP-diacylglycerol. Fifth, CDP-diacylglycerol--glycerol-3-phosphate 3-phosphatidyltransferase synthesizes phosphatidylglycerophosphate (PGP). Sixth, phosphatidylglycerophosphatase and protein-tyrosine phosphatase dephosphorylates PGP to form phosphatidylglycerol (PG). Last, cardiolipin synthase catalyzes the synthesis of cardiolipin by transferring a phosphatidyl group from a second CDP-diacylglycerol to PG. It requires a divalent metal cation cofactor.

References:
PMID 15057822, PMID 22673903, PMID 15489334, PMID 15632090